A KEGG organism pathway
Organism: Burkholderia pseudomallei 1106a (Prokaryotes > Bacteria > Betaproteobacteria > Burkholderia)
Derived from the reference map by orthology, which does not show that the pathway is active here.
Only part of this genome's gene assignments is listed here.

[Reactions]
- Homogentisate => 4-Maleylacetoacetate. Homogentisate + Oxygen <=> 4-Maleylacetoacetate (R02519, EC 1.13.11.5). Catalysed by homogentisate 1,2-dioxygenase: hmgA (BURPS1106A_3213).
- 4-Maleylacetoacetate <=> 4-Fumarylacetoacetate (R03181, EC 5.2.1.2). Catalysed by maleylacetoacetate isomerase: maiA (BURPS1106A_0575).
- 4-Fumarylacetoacetate => Fumarate + Acetoacetate. Acetoacetate + Fumarate <=> 4-Fumarylacetoacetate + H2O (R01364, EC 3.7.1.2). Catalysed by fumarylacetoacetase: fahA (BURPS1106A_3212); fumarylacetoacetate (FAA) hydrolase: BURPS1106A_0438.
- Acrylamide => Acrylic acid. Acrylic acid + Ammonia <=> Acrylamide + H2O (R05551, EC 3.5.1.4). Catalysed by amidase: BURPS1106A_3916.
- Phenylacetaldehyde => Phenylacetic acid. Phenylacetaldehyde + NAD+ + H2O <=> Phenylacetic acid + NADH + H+ (R02536, EC 1.2.1.39). Catalysed by phenylacetaldehyde dehydrogenase: feaB (BURPS1106A_0057).
- 2-Phenylacetamide => Phenylacetic acid. 2-Phenylacetamide + H2O <=> Phenylacetic acid + Ammonia (R02540, EC 3.5.1.4). Catalysed by amidase: BURPS1106A_3916.

Name of this pathway: Styrene degradation - Burkholderia pseudomallei 1106a
KEGG pathway bpl00643
Class: Metabolism > Xenobiotics biodegradation and metabolism
